Vitamin B6 metabolism - Saccharolobus islandicus Y.N.15.51
KEGG pathway sin00750
Organism: Saccharolobus islandicus Y.N.15.51 (Prokaryotes > Archaea > Thermoproteota > Saccharolobus)
Genes are placed on KEGG's reference pathway by orthology. The organism may not use every step.
Class: Metabolism > Metabolism of cofactors and vitamins

Reactions:
* D-Ribose 5-phosphate + D-Glyceraldehyde 3-phosphate + L-Glutamine => Pyridoxal phosphate. D-Ribose 5-phosphate + D-Glyceraldehyde 3-phosphate + L-Glutamine <=> Pyridoxal phosphate + L-Glutamate + 3 H2O + Orthophosphate (R10089, EC 4.3.3.6). Catalysed by pyridoxal 5'-phosphate synthase pdxS subunit: YN1551_1273; pyridoxal 5'-phosphate synthase pdxT subunit: YN1551_1274.
* O-Phospho-4-hydroxy-L-threonine => 4-Hydroxy-L-threonine. O-Phospho-4-hydroxy-L-threonine + H2O <=> 4-Hydroxy-L-threonine + Orthophosphate (R05086, EC 4.2.3.1). Catalysed by threonine synthase: YN1551_1198, YN1551_1523.

Modules complete in this genome:
* Pyridoxal phosphate biosynthesis, R5P + glyceraldehyde-3P + glutamine => pyridoxal-P (M00916)
